One subsystem of Path2Models BMID000000142379, a genome-scale metabolic model of Pan paniscus: 6 reactions and 11 genes.
The model assigns no subsystems; reactions are grouped by the KEGG pathway of their KEGG reaction, so a group may be only a fragment of its pathway. Arrows are two-way because the pipeline did not curate directions.

1. L-tyrosine:2-oxoglutarate aminotransferase, EC 2.6.1.1, 2.6.1.5, 2.6.1.57, 2.6.1.9
   2-oxoglutarate + L-tyrosine zwitterion ⇌ 3-(4-hydroxyphenyl)pyruvate + L-glutamate  (intracellular)
   Genes: TAT or GOT1 or GOT2 or IL4I1

2. L-Tyrosine:oxygen oxidoreductase (deaminating), EC 1.4.3.2
   H(+) + H2O + dioxygen + L-tyrosine zwitterion ⇌ H(+) + NH4(+) + 3-(4-hydroxyphenyl)pyruvate + hydrogen peroxide  (intracellular)
   Genes: IL4I1 or TAT or GOT1 or GOT2

3. 4-(2-Aminoethyl)-1,2-benzenediol:oxygen oxidoreductase(deaminating)(flavin-containing), EC 1.4.3.21, 1.4.3.4, 1.4.3.6, 1.4.9.2
   H2O + dopamine + dioxygen ⇌ 3,4-dihydroxyphenylacetaldehyde + NH4(+) + hydrogen peroxide  (intracellular)
   Genes: MAOB or MAOA or AOC2 or LOC100973737

4. 1,2-Benzenediol:oxygen oxidoreductase, EC 1.10.3.1, 1.14.18.1
   dioxygen + 2 L-tyrosine zwitterion ⇌ 2 L-dopa zwitterion  (intracellular)
   Genes: TYR or TH

5. 3,4-Dihydroxy-L-phenylalanine carboxy-lyase, EC 4.1.1.25, 4.1.1.28
   H(+) + L-dopa zwitterion ⇌ CO(2) + dopamine  (intracellular)
   Genes: DDC

6. L-tyrosine carboxy-lyase (tyramine-forming), EC 4.1.1.25, 4.1.1.28
   H(+) + L-tyrosine zwitterion ⇌ CO(2) + tyramine  (intracellular)
   Genes: DDC

Subsystem: Isoquinoline alkaloid biosynthesis